A KEGG organism pathway
Organism: Erwinia pyrifoliae Ep1/96 (Prokaryotes > Bacteria > Enterobacteria > Erwinia)
Derived from the reference map by orthology, which does not show that the pathway is active here.

[Reactions]
3-Hydroxyanthranilate => Cinnavalininate. 2 3-Hydroxyanthranilate + 4 Oxygen <=> Cinnavalininate + 2 Superoxide + 2 Hydrogen peroxide + 2 H+ (R02670, EC 1.11.1.21, 1.11.1.6). Catalysed by catalase: EpC_18200; catalase-peroxidase: katG (EpC_14820).
Indolepyruvate => Indole-3-acetaldehyde. Indolepyruvate <=> Indole-3-acetaldehyde + CO2 (R01974, EC 4.1.1.74). Catalysed by indolepyruvate decarboxylase: ipdC (EpC_11610).
2-Oxoadipate => Glutaryl-CoA. 2-Oxoadipate + CoA + NAD+ <=> Glutaryl-CoA + CO2 + NADH + H+ (R01933, EC 1.2.1.-). Catalysed by dihydrolipoyl dehydrogenase: lpdA (EpC_07930); 2-oxoglutarate dehydrogenase E2 component (dihydrolipoamide succinyltransferase): sucB (EpC_24370).
Crotonoyl-CoA => (S)-3-Hydroxybutanoyl-CoA. (S)-3-Hydroxybutanoyl-CoA <=> Crotonoyl-CoA + H2O (R03026, EC 4.2.1.17). Catalysed by 3-hydroxyacyl-CoA dehydrogenase / enoyl-CoA hydratase / 3-hydroxybutyryl-CoA epimerase: fadJ (EpC_12010); 3-hydroxyacyl-CoA dehydrogenase / enoyl-CoA hydratase / 3-hydroxybutyryl-CoA epimerase / enoyl-CoA isomerase: fadB (EpC_02330).
(S)-3-Hydroxybutanoyl-CoA => Acetoacetyl-CoA. (S)-3-Hydroxybutanoyl-CoA + NAD+ <=> Acetoacetyl-CoA + NADH + H+ (R01975, EC 1.1.1.35). Catalysed by 3-hydroxyacyl-CoA dehydrogenase / enoyl-CoA hydratase / 3-hydroxybutyryl-CoA epimerase: fadJ; 3-hydroxyacyl-CoA dehydrogenase / enoyl-CoA hydratase / 3-hydroxybutyryl-CoA epimerase / enoyl-CoA isomerase: fadB.
Acetoacetyl-CoA => Acetyl-CoA. 2 Acetyl-CoA <=> CoA + Acetoacetyl-CoA (R00238, EC 2.3.1.9). Catalysed by acetyl-CoA C-acetyltransferase: EpC_08010.

Name of this pathway: Tryptophan metabolism - Erwinia pyrifoliae Ep1/96
KEGG pathway epy00380
Class: Metabolism > Amino acid metabolism
